One subsystem of SRR9220156.asm1 (Gibbons-Lab/2021_microbiome_course_data), a genome-scale metabolic model of an organism or community that the file does not name: 282 reactions and 12 genes (part 2 of 2).
The model file names no subsystems; reactions are grouped by the subsystem or pathway that their identifiers have in BiGG, VMH, KEGG or MetaCyc, so a group may be only a fragment of its pathway.

- D-Glyceraldehyde [extracellular space] <-> D-Glyceraldehyde [periplasm]. Glyceraldehyde transport via diffusion (extracellular to periplasm), encoded by k141_110_25 or k141_149_21 or k141_261_1 or k141_272_20 or k141_60_67.
- Glycine betaine [extracellular space] <-> Glycine betaine [periplasm]. Glycine betaine transport via diffusion (extracellular to periplasm), encoded by k141_110_25 or k141_149_21 or k141_261_1 or k141_272_20 or k141_60_67.
- Glycerol 2-phosphate [extracellular space] <-> Glycerol 2-phosphate [periplasm]. Glycerol-2-phosphate transport via diffusion (extracellular to periplasm), encoded by k141_110_25 or k141_149_21 or k141_261_1 or k141_272_20 or k141_60_67.
- Glycerol 3-phosphate [extracellular space] <-> Glycerol 3-phosphate [periplasm]. Glycerol-3-phosphate transport via diffusion (extracellular to periplasm), encoded by k141_110_25 or k141_149_21 or k141_261_1 or k141_272_20 or k141_60_67.
- (R)-Glycerate [extracellular space] <-> (R)-Glycerate [periplasm]. D-glycerate transport via diffusion (extracellular to periplasm), encoded by k141_110_25 or k141_149_21 or k141_261_1 or k141_272_20 or k141_60_67.
- Glycolate [extracellular space] <-> Glycolate [periplasm]. Glycolate transport via diffusion (extracellular to periplasm), encoded by k141_110_25 or k141_149_21 or k141_261_1 or k141_272_20 or k141_60_67.
- Glycerol [extracellular space] <-> Glycerol [periplasm]. Glycerol transport via diffusion (extracellular to periplasm), encoded by k141_110_25 or k141_149_21 or k141_261_1 or k141_272_20 or k141_60_67.
- Glycine [extracellular space] <-> Glycine [periplasm]. Glycine transport via diffusion (extracellular to periplasm), encoded by k141_110_25 or k141_149_21 or k141_261_1 or k141_272_20 or k141_60_67.
- GMP [extracellular space] <-> GMP [periplasm]. GMP transport via diffusion (extracellular to periplasm), encoded by k141_110_25 or k141_149_21 or k141_261_1 or k141_272_20 or k141_60_67.
- Guanosine [extracellular space] <-> Guanosine [periplasm]. Guanosine transport via diffusion (extracellular to periplasm), encoded by k141_110_25 or k141_149_21 or k141_261_1 or k141_272_20 or k141_60_67.
- Reduced glutathione [extracellular space] <-> Reduced glutathione [periplasm]. Glutathione transport via diffusion (extracellular to periplasm), encoded by k141_110_25 or k141_149_21 or k141_261_1 or k141_272_20 or k141_60_67.
- GTP [extracellular space] <-> GTP [periplasm]. GTP transport via diffusion (extracellular to periplasm), encoded by k141_110_25 or k141_149_21 or k141_261_1 or k141_272_20 or k141_60_67.
- Hydrogen peroxide [extracellular space] <-> Hydrogen peroxide [periplasm]. Hydrogen peroxide transport via diffusion (external), encoded by k141_110_25 or k141_149_21 or k141_261_1 or k141_272_20 or k141_60_67 (can also be spontaneous).
- H2O [extracellular space] <-> H2O [periplasm]. H2O transport via diffusion (extracellular to periplasm), encoded by k141_110_25 or k141_149_21 or k141_207_169 or k141_246_65 or k141_261_1 or k141_272_20 or k141_60_67 (can also be spontaneous).
- Hydrogen sulfide [extracellular space] <-> Hydrogen sulfide [periplasm]. H2s transport via diffusion (extracellular to periplasm), encoded by k141_110_25 or k141_149_21 or k141_261_1 or k141_272_20 or k141_60_67.
- Hydrogen [extracellular space] <-> Hydrogen [periplasm]. Hydrogen transport via diffusion (extracellular to periplasm), encoded by k141_110_25 or k141_149_21 or k141_261_1 or k141_272_20 or k141_60_67 or (k141_110_96 and k141_207_154).
- 3-hydroxycinnamic acid [extracellular space] <-> 3-hydroxycinnamic acid [periplasm]. 3-hydroxycinnamic acid transport via diffusion (extracellular to periplasm), encoded by k141_110_25 or k141_149_21 or k141_261_1 or k141_272_20 or k141_60_67.
- Mercury charged 2 [extracellular space] <-> Mercury charged 2 [periplasm]. Mercury (Hg+2) transport via diffusion (extracellular to periplasm), encoded by k141_110_25 or k141_149_21 or k141_261_1 or k141_272_20 or k141_60_67.
- L-Histidine [extracellular space] <-> L-Histidine [periplasm]. L-histidine transport via diffusion (extracellular to periplasm), encoded by k141_110_25 or k141_149_21 or k141_261_1 or k141_272_20 or k141_60_67.
- L-Homoserine [extracellular space] <-> L-Homoserine [periplasm]. L-homoserine transport via diffusion (extracellular to periplasm), encoded by k141_110_25 or k141_149_21 or k141_261_1 or k141_272_20 or k141_60_67.
- 3-(3-hydroxy-phenyl)propionate [extracellular space] <-> 3-(3-hydroxy-phenyl)propionate [periplasm]. 3-(3-hydroxyphenyl)propionate transport via diffusion (extracellular to periplasm), encoded by k141_110_25 or k141_149_21 or k141_261_1 or k141_272_20 or k141_60_67.
- Hexanoate (n-C6:0) [extracellular space] <-> Hexanoate (n-C6:0) [periplasm]. Hexanoate transport via diffusion (extracellular to periplasm), encoded by k141_110_25 or k141_149_21 or k141_261_1 or k141_272_20 or k141_60_67.
- Hypoxanthine [extracellular space] <-> Hypoxanthine [periplasm]. Hypoxanthine transport via diffusion (extracellular to periplasm), encoded by k141_110_25 or k141_149_21 or k141_261_1 or k141_272_20 or k141_60_67.
- H+ [extracellular space] <-> H+ [periplasm]. Proton transport via diffusion (extracellular to periplasm), encoded by k141_110_25 or k141_149_21 or k141_261_1 or k141_272_20 or k141_60_67.
- Isocitrate [extracellular space] <-> Isocitrate [periplasm]. Citrate transport via diffusion extracellular to periplasm, encoded by k141_110_25 or k141_149_21 or k141_261_1 or k141_272_20.
- L-Idonate [extracellular space] <-> L-Idonate [periplasm]. L-idonate transport via diffusion (extracellular to periplasm), encoded by k141_110_25 or k141_149_21 or k141_261_1 or k141_272_20 or k141_60_67.
- L-Isoleucine [extracellular space] <-> L-Isoleucine [periplasm]. L-isoleucine transport via diffusion (extracellular to periplasm), encoded by k141_110_25 or k141_149_21 or k141_261_1 or k141_272_20 or k141_60_67.
- IMP [extracellular space] <-> IMP [periplasm]. IMP transport via diffusion (extracellular to periplasm), encoded by k141_110_25 or k141_149_21 or k141_261_1 or k141_272_20 or k141_60_67.
- Indole [extracellular space] <-> Indole [periplasm]. Indole transport via diffusion (extracellular to periplasm), encoded by k141_110_25 or k141_149_21 or k141_261_1 or k141_272_20 or k141_60_67.
- Myo-Inositol [extracellular space] <-> Myo-Inositol [periplasm]. Inositol transport via diffusion (extracellular to periplasm), encoded by k141_110_25 or k141_149_21 or k141_261_1 or k141_272_20 or k141_60_67.
- Isethionic acid [extracellular space] <-> Isethionic acid [periplasm]. Isethionate transport via diffusion (extracellular to periplasm), encoded by k141_110_25 or k141_149_21 or k141_261_1 or k141_272_20 or k141_60_67.
- Potassium [extracellular space] <-> Potassium [periplasm]. Potassium transport via diffusion (extracellular to periplasm), encoded by k141_110_25 or k141_149_21 or k141_261_1 or k141_272_20 or k141_60_67.
- L-alanine-D-glutamate [extracellular space] <-> L-alanine-D-glutamate [periplasm]. L-alanyl-D-glutamate transport via diffusion (extracellular to periplasm), encoded by k141_110_25 or k141_149_21 or k141_261_1 or k141_272_20.
- L-alanine-L-glutamate [extracellular space] <-> L-alanine-L-glutamate [periplasm]. L-alanyl-L-glutamate transport via diffusion (extracellular to periplasm), encoded by k141_110_25 or k141_149_21 or k141_261_1 or k141_272_20.
- Lactose [extracellular space] <-> Lactose [periplasm]. Lactose transport via diffusion (extracellular to periplasm), encoded by k141_110_25 or k141_149_21 or k141_261_1 or k141_272_20 or k141_60_67.
- L-Leucine [extracellular space] <-> L-Leucine [periplasm]. L-leucine transport via diffusion (extracellular to periplasm), encoded by k141_110_25 or k141_149_21 or k141_261_1 or k141_272_20 or k141_60_67.
- Lipoate [extracellular space] <-> Lipoate [periplasm]. Lipoate transport via diffusion (extracellular to periplasm), encoded by k141_110_25 or k141_149_21 or k141_261_1 or k141_272_20.
- L-Lysine [extracellular space] <-> L-Lysine [periplasm]. L-lysine transport via diffusion (extracellular to periplasm), encoded by k141_110_25 or k141_149_21 or k141_261_1 or k141_272_20 or k141_60_67.
- L-Lyxose [extracellular space] <-> L-Lyxose [periplasm]. L-Lyxose transport via diffusion (extracellular to periplasm), encoded by k141_110_25 or k141_149_21 or k141_261_1 or k141_272_20 or k141_60_67.
- L-Lactate [extracellular space] <-> L-Lactate [periplasm]. L-lactate transport via diffusion (extracellular to periplasm), encoded by k141_110_25 or k141_149_21 or k141_261_1 or k141_272_20 or k141_60_67.
- D-Malate [extracellular space] <-> D-Malate [periplasm]. D-Malate transport via diffusion (extracellular to periplasm), encoded by k141_110_25 or k141_149_21 or k141_261_1 or k141_272_20 or k141_60_67.
- L-Malate [extracellular space] <-> L-Malate [periplasm]. Malate transport via diffusion (extracellular to periplasm), encoded by k141_110_25 or k141_149_21 or k141_261_1 or k141_272_20 or k141_60_67.
- D-Mannose 6-phosphate [extracellular space] <-> D-Mannose 6-phosphate [periplasm]. Mannose 6-phosphate transport via diffusion (extracellular to periplasm), encoded by k141_110_25 or k141_149_21 or k141_261_1 or k141_272_20 or k141_60_67.
- 2(alpha-D-Mannosyl)-D-glycerate [extracellular space] <-> 2(alpha-D-Mannosyl)-D-glycerate [periplasm]. 2-O-alpha-mannosyl-D-glycerate transport via diffusion (extracellular to periplasm), encoded by k141_110_25 or k141_149_21 or k141_261_1 or k141_272_20 or k141_60_67.
- D-Mannose [extracellular space] <-> D-Mannose [periplasm]. D-mannose transport via diffusion (extracellular to periplasm), encoded by k141_110_25 or k141_149_21 or k141_261_1 or k141_272_20 or k141_60_67.
- Melibiose [extracellular space] <-> Melibiose [periplasm]. Melibiose transport via diffusion (extracellular to periplasm), encoded by k141_110_25 or k141_149_21 or k141_261_1 or k141_272_20 or k141_60_67.
- Methanol [extracellular space] <-> Methanol [periplasm]. Methanol transport via diffusion (extracellular to periplasm), encoded by k141_110_25 or k141_149_21 or k141_261_1 or k141_272_20 (can also be spontaneous).
- D-Methionine [extracellular space] <-> D-Methionine [periplasm]. D-methionine transport via diffusion (extracellular to periplasm), encoded by k141_110_25 or k141_149_21 or k141_261_1 or k141_272_20 or k141_60_67.
- L-Methionine Sulfoxide [extracellular space] <-> L-Methionine Sulfoxide [periplasm]. L-methionine S-oxide diffusion (extracellular), encoded by k141_110_25 or k141_149_21 or k141_261_1 or k141_272_20 or k141_60_67.
- L-methionine-R-sulfoxide [extracellular space] <-> L-methionine-R-sulfoxide [periplasm]. L-methionine R-oxide diffusion (extracellular), encoded by k141_110_25 or k141_149_21 or k141_261_1 or k141_272_20 or k141_60_67.
- L-Methionine [extracellular space] <-> L-Methionine [periplasm]. L-methionine transport via diffusion (extracellular to periplasm), encoded by k141_110_25 or k141_149_21 or k141_261_1 or k141_272_20 or k141_60_67.
- Magnesium [extracellular space] <-> Magnesium [periplasm]. Magnesium (Mg+2) transport via diffusion (extracellular to periplasm), encoded by k141_110_25 or k141_149_21 or k141_261_1 or k141_272_20 or k141_60_67.
- S-Methyl-L-methionine [extracellular space] <-> S-Methyl-L-methionine [periplasm]. S-methyl-L-methionine transport via diffusion (extracellular to periplasm), encoded by k141_110_25 or k141_149_21 or k141_261_1 or k141_272_20 or k141_60_67.
- D-Mannitol [extracellular space] <-> D-Mannitol [periplasm]. Mannitol transport via diffusion (extracellular to periplasm), encoded by k141_110_25 or k141_149_21 or k141_261_1 or k141_272_20 or k141_60_67.
- Manganese [extracellular space] <-> Manganese [periplasm]. Manganese (Mn+2) transport via diffusion (extracellular to periplasm), encoded by k141_110_25 or k141_149_21 or k141_261_1 or k141_272_20 or k141_60_67.
- Molybdate [extracellular space] <-> Molybdate [periplasm]. Molybdate transport via diffusion (extracellular to periplasm), encoded by k141_110_25 or k141_149_21 or k141_261_1 or k141_272_20 or k141_60_67.
- Methanesulfonate [extracellular space] <-> Methanesulfonate [periplasm]. Methanesulfonate transport via diffusion (extracellular to periplasm), encoded by k141_110_25 or k141_149_21 or k141_261_1 or k141_272_20 or k141_60_67.
- Nitrous oxide [extracellular space] <-> Nitrous oxide [periplasm]. Nitrious oxide transport via diffusion (extracellular to periplasm), encoded by k141_110_25 or k141_149_21 or k141_261_1 or k141_272_20 or k141_60_67.
- Nicotinate [extracellular space] <-> Nicotinate [periplasm]. Nicotinic acid transport via diffusion (extracellular to periplasm), encoded by k141_110_25 or k141_149_21 or k141_261_1 or k141_272_20 or k141_60_67.
- Sodium [extracellular space] <-> Sodium [periplasm]. Sodium transport via diffusion (extracellular to periplasm), encoded by k141_110_25 or k141_149_21 or k141_261_1 or k141_272_20 or k141_60_67.
- Ammonium [extracellular space] <-> Ammonium [periplasm]. Ammonia transport via diffusion (extracellular to periplasm), encoded by k141_110_25 or k141_149_21 or k141_261_1 or k141_272_20 or k141_60_67 (can also be spontaneous).
- Nickel [extracellular space] <-> Nickel [periplasm]. Nickel transport via diffusion (extracellular to periplasm), encoded by k141_110_25 or k141_149_21 or k141_261_1 or k141_272_20 or k141_60_67.
- NMN [extracellular space] <-> NMN [periplasm]. NMN transport via diffusion (extracellular to periplasm), encoded by k141_110_25 or k141_149_21 or k141_261_1 or k141_272_20 or k141_60_67.
- Nitrite [extracellular space] <-> Nitrite [periplasm]. Nitrite transport via diffusion (extracellular to periplasm), encoded by k141_110_25 or k141_149_21 or k141_261_1 or k141_272_20 or k141_60_67.
- Nitrate [extracellular space] <-> Nitrate [periplasm]. Nitrate transport via diffusion (extracellular to periplasm), encoded by k141_110_25 or k141_149_21 or k141_261_1 or k141_272_20 or k141_60_67.
- Nitric oxide [extracellular space] <-> Nitric oxide [periplasm]. Nitric oxide transport via diffusion (extracellular to periplasm), encoded by k141_110_25 or k141_149_21 or k141_261_1 or k141_272_20 or k141_60_67.
- Superoxide anion [extracellular space] <-> Superoxide anion [periplasm]. Superoxide anion transport via diffusion (extracellular to periplasm), encoded by k141_110_25 or k141_149_21 or k141_261_1 or k141_272_20 or k141_60_67.
- O2 [extracellular space] <-> O2 [periplasm]. Oxygen transport via diffusion (extracellular to periplasm), encoded by k141_110_25 or k141_149_21 or k141_261_1 or k141_272_20 or k141_60_67 (can also be spontaneous).
- Oxaloacetate [extracellular space] <-> Oxaloacetate [periplasm]. Oxaloacetate transport via diffusion extracellular to periplasm (EC 5.3.2.2), encoded by k141_110_25 or k141_149_21 or k141_261_1 or k141_272_20.
- Octanoate (n-C8:0) [extracellular space] <-> Octanoate (n-C8:0) [periplasm]. Octanoate transport via diffusion (extracellular to periplasm), encoded by k141_110_25 or k141_149_21 or k141_261_1 or k141_272_20 or k141_60_67.
- Ornithine [extracellular space] <-> Ornithine [periplasm]. Ornithine transport via diffusion (extracellular to periplasm), encoded by k141_110_25 or k141_149_21 or k141_261_1 or k141_272_20 or k141_60_67.
- Orotate [extracellular space] <-> Orotate [periplasm]. Orotate transport via diffusion (extracellular to periplasm), encoded by k141_110_25 or k141_149_21 or k141_261_1 or k141_272_20 or k141_60_67.
- Phenylacetaldehyde [extracellular space] <-> Phenylacetaldehyde [periplasm]. Phenethylacetaldehyde transport via diffusion (extracellular to periplasm), encoded by k141_110_25 or k141_149_21 or k141_261_1 or k141_272_20 or k141_60_67.
- Phenethylamine [extracellular space] <-> Phenethylamine [periplasm]. Phenethylamine transport via diffusion (extracellular to periplasm), encoded by k141_110_25 or k141_149_21 or k141_261_1 or k141_272_20 or k141_60_67.
- Phosphoenolpyruvate [extracellular space] <-> Phosphoenolpyruvate [periplasm]. Phosphoenolpyruvate transport via diffusion extracellular to periplasm, encoded by k141_110_25 or k141_149_21 or k141_261_1 or k141_272_20.
- L-Phenylalanine [extracellular space] <-> L-Phenylalanine [periplasm]. L-phenylalanine transport via diffusion (extracellular to periplasm), encoded by k141_110_25 or k141_149_21 or k141_261_1 or k141_272_20 or k141_60_67.
- Phosphate [extracellular space] <-> Phosphate [periplasm]. Phosphate transport via diffusion (extracellular to periplasm), encoded by k141_110_25 or k141_149_21 or k141_261_1 or k141_272_20 or k141_60_67.
- (R)-Pantothenate [extracellular space] <-> (R)-Pantothenate [periplasm]. Pantothenate transport via diffusion (extracellular to periplasm), encoded by k141_110_25 or k141_149_21 or k141_261_1 or k141_272_20 or k141_60_67.
- Propanal [extracellular space] <-> Propanal [periplasm]. Propanal transport via diffusion (extracellular to periplasm), encoded by k141_110_25 or k141_149_21 or k141_261_1 or k141_272_20 or k141_60_67.
- Propionate (n-C3:0) [extracellular space] <-> Propionate (n-C3:0) [periplasm]. Propionate transport via diffusion, encoded by k141_110_25 or k141_149_21 or k141_261_1 or k141_272_20 or k141_60_67.
- Phenylpropanoate [extracellular space] <-> Phenylpropanoate [periplasm]. 3-phenylpropionate transport via diffusion (extracellular to periplasm), encoded by k141_110_25 or k141_149_21 or k141_261_1 or k141_272_20 or k141_60_67.
- Phosphonate [extracellular space] <-> Phosphonate [periplasm]. Phosphonate transport via diffusion (extracellular to periplasm), encoded by k141_110_25 or k141_149_21 or k141_261_1 or k141_272_20 or k141_60_67.
- L-Prolinylglycine [extracellular space] <-> L-Prolinylglycine [periplasm]. L-Prolinylglycine transport via diffusion (extracellular to periplasm), encoded by k141_110_25 or k141_149_21 or k141_261_1 or k141_272_20 or k141_60_67.
- L-Proline [extracellular space] <-> L-Proline [periplasm]. L-proline transport via diffusion (extracellular to periplasm), encoded by k141_110_25 or k141_149_21 or k141_261_1 or k141_272_20 or k141_60_67.
- O-Phospho-L-serine [extracellular space] <-> O-Phospho-L-serine [periplasm]. Phospho-L-serine transport via diffusion (extracellular to periplasm), encoded by k141_110_25 or k141_149_21 or k141_261_1 or k141_272_20 or k141_60_67.
- Pseudouridine [extracellular space] <-> Pseudouridine [periplasm]. Pseudouridine transport via diffusion (extracellular to periplasm), encoded by k141_110_25 or k141_149_21 or k141_261_1 or k141_272_20.
- Putrescine [extracellular space] <-> Putrescine [periplasm]. Putrescine transport via diffusion (extracellular to periplasm), encoded by k141_110_25 or k141_149_21 or k141_261_1 or k141_272_20 or k141_60_67.
- Pyridoxamine [extracellular space] <-> Pyridoxamine [periplasm]. Pyridoxamine transport via diffusion (extracellular), encoded by k141_110_25 or k141_149_21 or k141_261_1 or k141_272_20.
- Pyridoxine [extracellular space] <-> Pyridoxine [periplasm]. Pyridoxine transport via diffusion (extracellular), encoded by k141_110_25 or k141_149_21 or k141_261_1 or k141_272_20.
- Pyridoxal [extracellular space] <-> Pyridoxal [periplasm]. Pyridoxal transport via diffusion (extracellular), encoded by k141_110_25 or k141_149_21 or k141_261_1 or k141_272_20.
- Pyruvate [extracellular space] <-> Pyruvate [periplasm]. Pyruvate transport via diffusion (extracellular to periplasm), encoded by k141_110_25 or k141_149_21 or k141_261_1 or k141_272_20 or k141_60_67.
- Quinate [extracellular space] <-> Quinate [periplasm]. Quinate transport via diffusion (extracellular to periplasm), encoded by k141_110_25 or k141_149_21 or k141_261_1 or k141_272_20.
- Alpha-D-Ribose 5-phosphate [extracellular space] <-> Alpha-D-Ribose 5-phosphate [periplasm]. Ribose 5-phosphate transport via diffusion (extracellular to periplasm), encoded by k141_110_25 or k141_149_21 or k141_261_1 or k141_272_20 or k141_60_67.
- Raffinose [extracellular space] <-> Raffinose [periplasm]. Raffinose transport transport via diffusion extracellular to periplasm, encoded by k141_110_25 or k141_149_21 or k141_261_1 or k141_272_20.
- D-Ribose [extracellular space] <-> D-Ribose [periplasm]. Ribose transport via diffusion (extracellular to periplasm), encoded by k141_110_25 or k141_149_21 or k141_261_1 or k141_272_20 or k141_60_67.
- L-Rhamnose [extracellular space] <-> L-Rhamnose [periplasm]. L-rhamnose transport via diffusion (extracellular to periplasm), encoded by k141_110_25 or k141_149_21 or k141_261_1 or k141_272_20 or k141_60_67.
- D-Sorbitol [extracellular space] <-> D-Sorbitol [periplasm]. D-sorbitol transport via diffusion (extracellular to periplasm), encoded by k141_110_25 or k141_149_21 or k141_261_1 or k141_272_20 or k141_60_67.
- Selenate [extracellular space] <-> Selenate [periplasm]. Selenate transport via diffusion (extracellular to periplasm), encoded by k141_110_25 or k141_149_21 or k141_261_1 or k141_272_20.
- L-Serine [extracellular space] <-> L-Serine [periplasm]. L-serine transport via diffusion (extracellular to periplasm), encoded by k141_110_25 or k141_149_21 or k141_261_1 or k141_272_20 or k141_60_67.
- Shikimate [extracellular space] <-> Shikimate [periplasm]. Shikimate transport via diffusion (extracellular to periplasm), encoded by k141_110_25 or k141_149_21 or k141_261_1 or k141_272_20 or k141_60_67.
- Selenite [extracellular space] <-> Selenite [periplasm]. Selenite transport via diffusion (extracellular to periplasm), encoded by k141_110_25 or k141_149_21 or k141_261_1 or k141_272_20.
- Sulfite [extracellular space] <-> Sulfite [periplasm]. Sulfite transport via diffusion (extracellular to periplasm), encoded by k141_110_25 or k141_149_21 or k141_261_1 or k141_272_20 or k141_60_67.
- Sulfate [extracellular space] <-> Sulfate [periplasm]. Sulfate transport via diffusion (extracellular to periplasm), encoded by k141_110_25 or k141_149_21 or k141_261_1 or k141_272_20 or k141_60_67.
- Spermidine [extracellular space] <-> Spermidine [periplasm]. Spermidine transport via diffusion (extracellular to periplasm), encoded by k141_110_25 or k141_149_21 or k141_261_1 or k141_272_20 or k141_60_67.
- Succinate [extracellular space] <-> Succinate [periplasm]. Succinate transport via diffusion (extracellular to periplasm), encoded by k141_110_25 or k141_149_21 or k141_261_1 or k141_272_20 or k141_60_67.
- Sucrose [extracellular space] <-> Sucrose [periplasm]. Sucrose transport transport via diffusion (extracellular to periplasm), encoded by k141_110_25 or k141_149_21 or k141_261_1 or k141_272_20.
- Sucrose [periplasm] -> Sucrose [cytosol]. Sucrose transport via permease, encoded by k141_224_2.
- Sulfoacetate [extracellular space] <-> Sulfoacetate [periplasm]. Sulfoaceate transport via diffusion (extracellular to periplasm), encoded by k141_110_25 or k141_149_21 or k141_261_1 or k141_272_20 or k141_60_67.
- D-Tagatose [extracellular space] <-> D-Tagatose [periplasm]. D Tagatose transport via diffusion extracellular to periplasm, encoded by k141_110_25 or k141_149_21 or k141_261_1 or k141_272_20.
- D-tartrate [extracellular space] <-> D-tartrate [periplasm]. D-tartrate transport via diffusion (extracellular to periplasm), encoded by k141_110_25 or k141_149_21 or k141_261_1 or k141_272_20.
- L-tartrate [extracellular space] <-> L-tartrate [periplasm]. Tartrate transport via diffusion (extracellular to periplasm), encoded by k141_110_25 or k141_149_21 or k141_261_1 or k141_272_20 or k141_60_67.
- Taurine [extracellular space] <-> Taurine [periplasm]. Taurine transport via diffusion (extracellular to periplasm), encoded by k141_110_25 or k141_149_21 or k141_261_1 or k141_272_20 or k141_60_67.
- Thiocyanate [extracellular space] <-> Thiocyanate [periplasm]. Thiocyanate transport via diffusion (extracellular to periplasm), encoded by k141_110_25 or k141_149_21 or k141_261_1 or k141_272_20 or k141_60_67.
- Tetrathionate [extracellular space] <-> Tetrathionate [periplasm]. Tetrathionate transport via diffusion extracellular to periplasm, encoded by k141_110_25 or k141_149_21 or k141_261_1 or k141_272_20.
- Thymidine [extracellular space] <-> Thymidine [periplasm]. Thymidine transport via diffusion (extracellular to periplasm), encoded by k141_110_25 or k141_149_21 or k141_261_1 or k141_272_20 or k141_60_67.
- Thiamin [extracellular space] <-> Thiamin [periplasm]. Thiamine transport via diffusion (extracellular to periplasm), encoded by k141_110_25 or k141_149_21 or k141_261_1 or k141_272_20 or k141_60_67.
- L-Threonine O-3-phosphate [extracellular space] <-> L-Threonine O-3-phosphate [periplasm]. Phospho-L-threonine transport via diffusion (extracellular to periplasm), encoded by k141_110_25 or k141_149_21 or k141_261_1 or k141_272_20 or k141_60_67.
- L-Threonine [extracellular space] <-> L-Threonine [periplasm]. L-threonine transport via diffusion (extracellular to periplasm), encoded by k141_110_25 or k141_149_21 or k141_261_1 or k141_272_20 or k141_60_67.
- Thymine [extracellular space] <-> Thymine [periplasm]. Thymine transport via diffusion (extracellular to periplasm), encoded by k141_110_25 or k141_149_21 or k141_261_1 or k141_272_20 or k141_60_67.
- Trimethylamine N-oxide [extracellular space] <-> Trimethylamine N-oxide [periplasm]. Trimethylamine N-oxide transport via diffusion (extracellular to periplasm), encoded by k141_110_25 or k141_149_21 or k141_261_1 or k141_272_20 or k141_60_67.
- Trimethylamine [extracellular space] <-> Trimethylamine [periplasm]. Trimethylamine transport via diffusion (extracellular to periplasm), encoded by k141_110_25 or k141_149_21 or k141_261_1 or k141_272_20 or k141_60_67.
- Trehalose [extracellular space] <-> Trehalose [periplasm]. Trehalose transport via diffusion (extracellular to periplasm), encoded by k141_110_25 or k141_149_21 or k141_261_1 or k141_272_20 or k141_60_67.
- L-Tryptophan [extracellular space] <-> L-Tryptophan [periplasm]. L-tryptophan transport via diffusion (extracellular to periplasm), encoded by k141_110_25 or k141_149_21 or k141_261_1 or k141_272_20 or k141_60_67.
- Thiosulfate [extracellular space] <-> Thiosulfate [periplasm]. Thiosulfate transport via diffusion (extracellular to periplasm), encoded by k141_110_25 or k141_149_21 or k141_261_1 or k141_272_20 or k141_60_67.
- Tetracycline [extracellular space] <-> Tetracycline [periplasm]. Tetracycline transport via diffusion (extracellular to periplasm), encoded by k141_110_25 or k141_149_21 or k141_261_1 or k141_272_20.
- Tyramine [extracellular space] <-> Tyramine [periplasm]. Tyramine transport via diffusion (extracellular to periplasm), encoded by k141_110_25 or k141_149_21 or k141_261_1 or k141_272_20 or k141_60_67.
- Phosphotyrosine [extracellular space] <-> Phosphotyrosine [periplasm]. Phopho-L-tyrosine transport via diffusion (extracellular to periplasm), encoded by k141_110_25 or k141_149_21 or k141_261_1 or k141_272_20 or k141_60_67.
- L-Tyrosine [extracellular space] <-> L-Tyrosine [periplasm]. L-tyrosine transport via diffusion (extracellular to periplasm), encoded by k141_110_25 or k141_149_21 or k141_261_1 or k141_272_20 or k141_60_67.
- UDP-N-acetyl-D-glucosamine [extracellular space] <-> UDP-N-acetyl-D-glucosamine [periplasm]. UDP-N-acetyl-D-glucosamine transport via diffusion (extracellular to periplasm), encoded by k141_110_25 or k141_149_21 or k141_261_1 or k141_272_20 or k141_60_67.
- UDP-N-acetyl-D-galactosamine [extracellular space] <-> UDP-N-acetyl-D-galactosamine [periplasm]. UDP-N-acetyl-D-galactosamine transport via diffusion (extracellular to periplasm), encoded by k141_110_25 or k141_149_21 or k141_261_1 or k141_272_20 or k141_60_67.
- UDPgalactose [extracellular space] <-> UDPgalactose [periplasm]. UDPgalactose transport via diffusion (extracellular to periplasm), encoded by k141_110_25 or k141_149_21 or k141_261_1 or k141_272_20 or k141_60_67.
- UDP-D-glucuronate [extracellular space] <-> UDP-D-glucuronate [periplasm]. UDP-D-glucuronate transport via diffusion (extracellular to periplasm), encoded by k141_110_25 or k141_149_21 or k141_261_1 or k141_272_20 or k141_60_67.
- UDPglucose [extracellular space] <-> UDPglucose [periplasm]. UDPglucose transport via diffusion (extracellular to periplasm), encoded by k141_110_25 or k141_149_21 or k141_261_1 or k141_272_20 or k141_60_67.
- UMP [extracellular space] <-> UMP [periplasm]. UMP transport via diffusion (extracellular to periplasm), encoded by k141_110_25 or k141_149_21 or k141_261_1 or k141_272_20 or k141_60_67.
- Urate [extracellular space] <-> Urate [periplasm]. Uric acid transport, encoded by k141_110_25 or k141_149_21 or k141_261_1 or k141_272_20.
- Uracil [extracellular space] <-> Uracil [periplasm]. Uracil transport via diffusion (extracellular to periplasm), encoded by k141_110_25 or k141_149_21 or k141_261_1 or k141_272_20 or k141_60_67.
- Urea [extracellular space] <-> Urea [periplasm]. Urea transport via diffusion (extracellular to periplasm), encoded by k141_110_25 or k141_149_21 or k141_261_1 or k141_272_20 or k141_60_67.
- L-Valine [extracellular space] <-> L-Valine [periplasm]. L-valine transport via diffusion (extracellular to periplasm), encoded by k141_110_25 or k141_149_21 or k141_261_1 or k141_272_20 or k141_60_67.
- Xanthine [extracellular space] <-> Xanthine [periplasm]. Xanthine transport via diffusion (extracellular to periplasm), encoded by k141_110_25 or k141_149_21 or k141_261_1 or k141_272_20 or k141_60_67.
- Xanthosine 5'-phosphate [extracellular space] <-> Xanthosine 5'-phosphate [periplasm]. XMP transport via diffusion (extracellular to periplasm), encoded by k141_110_25 or k141_149_21 or k141_261_1 or k141_272_20 or k141_60_67.
- Xanthosine [extracellular space] <-> Xanthosine [periplasm]. Xanthosine transport via diffusion (extracellular to periplasm), encoded by k141_110_25 or k141_149_21 or k141_261_1 or k141_272_20 or k141_60_67.
- L-Xylulose [extracellular space] <-> L-Xylulose [periplasm]. L-xylulose transport via diffusion (extracellular to periplasm), encoded by k141_110_25 or k141_149_21 or k141_261_1 or k141_272_20 or k141_60_67.
- D-Xylose [extracellular space] <-> D-Xylose [periplasm]. D-xylose transport via diffusion (extracellular to periplasm), encoded by k141_110_25 or k141_149_21 or k141_261_1 or k141_272_20 or k141_60_67.
- Zinc [extracellular space] <-> Zinc [periplasm]. Zinc (Zn+2) transport via diffusion (extracellular to periplasm), encoded by k141_110_25 or k141_149_21 or k141_261_1 or k141_272_20 or k141_60_67.

Subsystem: Transport, Outer Membrane Porin